One subsystem of Lactobacillus jensenii 269-3 (Tjmoutinho/Lactobacillus), a genome-scale metabolic model of Lactobacillus jensenii: 7 reactions and 1 gene.
The model file names no subsystems; reactions are grouped by the subsystem or pathway that their identifiers have in BiGG, VMH, KEGG or MetaCyc, so a group may be only a fragment of its pathway.

- 2-Oxoglutarate + L-Tyrosine ⇌ L-Glutamate + p-hydroxyphenylpyruvate in the cytosol. L-Tyrosine:2-oxoglutarate aminotransferase (EC 2.6.1.1, 2.6.1.5, 2.6.1.57), encoded by 596325_._3_._peg_._1521.
- S-Adenosyl-L-methionine + 2-Octaprenyl-6-methoxy-1,4-benzoquinone → S-Adenosyl-homocysteine + H+ + 2-Octaprenyl-3-methyl-6-methoxy-1,4-benzoquinone in the cytosol. rxn03397_c (EC 2.1.1.201), no gene assigned.
- NADPH + O2 + H+ + 2-Octaprenyl-3-methyl-6-methoxy-1,4-benzoquinone → H2O + NADP + 2-Octaprenyl-3-methyl-5-hydroxy-6-methoxy-1,4-benzoquinone in the cytosol. 2-Octaprenyl-3-methyl-6-methoxy-1,4-benzoquinone ,NADPH2:oxygen oxidoreductase (EC 1.14.13.-), no gene assigned.
- S-Adenosyl-L-methionine + 2-Octaprenyl-3-methyl-5-hydroxy-6-methoxy-1,4-benzoquinone → S-Adenosyl-homocysteine + H+ + Ubiquinone-8 in the cytosol. 3-demethylubiquinone-9 3-o-methyltransferase (EC 2.1.1.64), no gene assigned.
- S-Adenosyl-L-methionine + 2-Octaprenyl-6-hydroxyphenol → S-Adenosyl-homocysteine + H+ + 2-Octaprenyl-6-methoxyphenol in the cytosol. S-adenosyl-L-methionine:3-(all-trans-octaprenyl)benzene-1,2-diol 2-O-methyltransferase (EC 2.1.1.222), no gene assigned.
- 4-Hydroxybenzoate + Farnesylfarnesylgeraniol → PPi + H+ + 3-Octaprenyl-4-hydroxybenzoate in the cytosol. all-trans-octaprenyl-diphosphate:4-hydroxybenzoate 3-octaprenyltransferase (EC 2.5.1.-, 2.5.1.39), no gene assigned.
- H+ + 3-Octaprenyl-4-hydroxybenzoate → CO2 + 2-Octaprenylphenol in the cytosol. 3-octaprenyl-4-hydroxybenzoate carboxy-lyase (EC 4.1.1.-), no gene assigned.

Subsystem: Ubiquinone and other terpenoid-quinone biosynthesis